alpha-Linolenic acid metabolism in Ligilactobacillus pobuzihii
Subsystem of Lactobacillus pobuzihii strain NBRC 103219 (Tjmoutinho/Lactobacillus), a genome-scale metabolic model of Ligilactobacillus pobuzihii. It holds 3 reactions and 1 gene.
The model file names no subsystems; reactions are grouped by the subsystem or pathway that their identifiers have in BiGG, VMH, KEGG or MetaCyc, so a group may be only a fragment of its pathway.

1. rxn07680 (rxn07680_c), EC 1.1.1.211, 1.1.1.35
   NAD + 3-Hydroxy-OPC8-CoA ⇌ NADH + H+ + 3-Oxo-OPC8-CoA  (cytosol)
   Genes: 449659_._4_._peg_._1429

2. rxn07688 (rxn07688_c), EC 1.1.1.211, 1.1.1.35
   NAD + 3-Hydroxy-OPC4-CoA ⇌ NADH + H+ + 3-Oxo-OPC4-CoA  (cytosol)
   Genes: 449659_._4_._peg_._1429

3. rxn07684 (rxn07684_c), EC 1.1.1.211, 1.1.1.35
   NAD + 3-Hydroxy-OPC6-CoA ⇌ NADH + H+ + 3-Oxo-OPC6-CoA  (cytosol)
   Genes: 449659_._4_._peg_._1429